One subsystem of AGORA2 Staphylococcus aureus M1034, a genome-scale metabolic model of Staphylococcus aureus M1034, version 2.01: 18 reactions and 3 genes.

1. Hydrolysis of L-alanyl-L-aspartate, EC 3.4.11.23
   L-alanyl-L-aspartate + H2O ⇌ L-alanine + L-aspartate  (cytosol)
   Genes: WUS_RS09595 or WUS_RS14785 or WUS_RS11495

2. Hydrolysis of L-alanyl-L-glutamine, EC 3.4.11.23
   L-alanyl-L-glutamine + H2O ⇌ L-alanine + L-glutamine  (cytosol)
   Genes: WUS_RS09595 or WUS_RS14785 or WUS_RS11495

3. Hydrolysis of L-alanyl-L-glutamate, EC 3.4.11.23
   L-alanyl-L-glutamate + H2O ⇌ L-alanine + L-glutamate  (cytosol)
   Genes: WUS_RS09595 or WUS_RS14785 or WUS_RS11495

4. Hydrolysis of L-alanylglycine, EC 3.4.11.23
   L-alanylglycine + H2O ⇌ L-alanine + Glycine  (cytosol)
   Genes: WUS_RS09595 or WUS_RS14785 or WUS_RS11495

5. Hydrolysis of L-alanyl-L-histidine, EC 3.4.11.23
   L-alanyl-L-histidine + H2O ⇌ L-alanine + L-histidine  (cytosol)
   Genes: WUS_RS09595 or WUS_RS14785 or WUS_RS11495

6. Hydrolysis of L-alanyl-L-leucine, EC 3.4.11.23
   L-alanyl-L-leucine + H2O ⇌ L-alanine + L-leucine  (cytosol)
   Genes: WUS_RS09595 or WUS_RS14785 or WUS_RS11495

7. Hydrolysis of L-alanyl-L-threonine, EC 3.4.11.23
   L-alanyl-L-threonine + H2O ⇌ L-alanine + L-threonine  (cytosol)
   Genes: WUS_RS09595 or WUS_RS14785 or WUS_RS11495

8. Hydrolysis of L-methionyl-L-alanine, EC 3.4.11.23
   H2O + L-methionyl-L-alanine ⇌ L-alanine + L-methionine  (cytosol)
   Genes: WUS_RS09595 or WUS_RS14785 or WUS_RS11495

9. Hydrolysis of Glycyl-L-methionine, EC 3.4.11.23
   Glycyl-L-methionine + H2O ⇌ Glycine + L-methionine  (cytosol)
   Genes: WUS_RS09595 or WUS_RS14785 or WUS_RS11495

10. Hydrolysis of Glycyl-L-asparagine, EC 3.4.11.23
   Glycyl-L-asparagine + H2O ⇌ L-asparagine + Glycine  (cytosol)
   Genes: WUS_RS09595 or WUS_RS14785 or WUS_RS11495

11. Hydrolysis of Glycyl-L-aspartate, EC 3.4.11.23
   Glycyl-L-aspartate + H2O ⇌ L-aspartate + Glycine  (cytosol)
   Genes: WUS_RS09595 or WUS_RS14785 or WUS_RS11495

12. Hydrolysis of Glycyl-L-glutamine, EC 3.4.11.23
   Glycyl-L-glutamine + H2O ⇌ L-glutamine + Glycine  (cytosol)
   Genes: WUS_RS09595 or WUS_RS14785 or WUS_RS11495

13. Hydrolysis of Glycyl-L-glutamate, EC 3.4.11.23
   Glycyl-L-glutamate + H2O ⇌ L-glutamate + Glycine  (cytosol)
   Genes: WUS_RS09595 or WUS_RS14785 or WUS_RS11495

14. Hydrolysis of Glycylleucine, EC 3.4.11.2
   Glycylleucine + H2O ⇌ Glycine + L-leucine  (cytosol)
   Genes: WUS_RS09595 or WUS_RS14785 or WUS_RS11495

15. Hydrolysis of Glycylphenylalanine, EC 3.4.11.2
   Glycylphenylalanine + H2O ⇌ Glycine + L-phenylalanine  (cytosol)
   Genes: WUS_RS09595 or WUS_RS14785 or WUS_RS11495

16. Hydrolysis of Prolylglycine, EC 3.4.13.18
   Glycylproline + H2O ⇌ Glycine + L-proline  (cytosol)
   Genes: WUS_RS09595 or WUS_RS14785 or WUS_RS11495

17. Hydrolysis of Glycyl-L-tyrosine, EC 3.4.11.23
   Glycyl-L-tyrosine + H2O ⇌ Glycine + L-tyrosine  (cytosol)
   Genes: WUS_RS09595 or WUS_RS14785 or WUS_RS11495

18. Gly-Cys aminopeptidase
   Gly-Cys + H2O → L-cysteine + Glycine  (cytosol)
   Genes: WUS_RS09595 or WUS_RS14785 or WUS_RS11495

Genes: WUS_RS09595, WUS_RS14785, WUS_RS11495

Subsystem: Peptide metabolism